# Phospholipid Biosynthesis CL(16:1(9Z)/16:1(9Z)/18:1(9Z)/14:0) (SMP0121869, PW123177)

Organism: Pseudomonas aeruginosa
Category: Metabolite Pathway / Metabolic
Propagated by homology from SMP0001559

## Description
Phospholipids are membrane components in P. aeruginosa. All phospholipids contain sn-glycerol-3-phosphate esterified with fatty acids at the sn-1 and sn-2 positions. The reaction starts from a glycerone phosphate (dihydroxyacetone phosphate) produced in glycolysis. The glycerone phosphate is transformed into an sn-glycerol 3-phosphate (glycerol 3 phosphate) by NADPH-driven glycerol-3-phosphate dehydrogenase. sn-Glycerol 3-phosphate is transformed to a 1-acyl-sn-glycerol 3-phosphate (lysophosphatidic acid). This can be achieved by an sn-glycerol-3-phosphate acyltransferase that interacts either with a long-chain acyl-CoA or with an acyl-[acp]. The 1-acyl-sn-glycerol 3-phosphate is transformed into a 1,2-diacyl-sn-glycerol 3-phosphate (phosphatidic acid) through a 1-acylglycerol-3-phosphate O-acyltransferase. This compound is then converted into a CPD-diacylglycerol through a CTP phosphatidate cytididyltransferase. CPD-diacylglycerol can be transformed either into an L-1-phosphatidylserine or an L-1-phosphatidylglycerol-phosphate through a phosphatidylserine synthase or a phosphatidylglycerophosphate synthase, respectively. The L-1-phosphatidylserine transforms into L-1-phosphatidylethanolamine through a phosphatidylserine decarboxylase. On the other hand, L-1-phosphatidylglycerol-phosphate gets transformed into an L-1-phosphatidyl-glycerol through a phosphatidylglycerophosphatase. These 2 products combine to produce a cardiolipin and an ethanolamine. The L-1 phosphatidyl-glycerol can also interact with cardiolipin synthase resulting in a glycerol and a cardiolipin.

## Reactions and transport
1. Dihydroxyacetone phosphate + Hydrogen Ion + NADPH => NADP + Glycerol 3-phosphate; catalysed by glycerol-3-phosphate dehydrogenase (aerobic); EC 1.1.1.94
2. CDP-DG(18:1(9Z)/14:0) + Glycerol 3-phosphate => Cytidine monophosphate + PGP(18:1(9Z)/14:0) + Hydrogen Ion; EC 2.7.8.5
3. Water + PGP(18:1(9Z)/14:0) => PG(18:1(9Z)/14:0) + Phosphate; catalysed by phosphatidylglycerophosphatase
4. PG(18:1(9Z)/14:0) + PG(16:1(9Z)/16:1(9Z)) => Glycerol + CL(16:1(9Z)/16:1(9Z)/18:1(9Z)/14:0); catalysed by cardiolipin synthase (clsA); EC 2.7.8.-
5. Palmitoleyl-CoA + Glycerol 3-phosphate => Coenzyme A + LPA(16:1(9Z)/0:0); catalysed by Glycerol-3-phosphate acyltransferase (plsB)
6. LPA(16:1(9Z)/0:0) + acyl-[acp] => a holo-[acyl-carrier protein] + PA(16:1(9Z)/16:1(9Z)); EC 2.3.1.51
7. Cytidine triphosphate + Hydrogen Ion + PA(16:1(9Z)/16:1(9Z)) => CDP-DG(16:1(9Z)/16:1(9Z)) + Pyrophosphate
8. L-Serine + CDP-DG(16:1(9Z)/16:1(9Z)) => Cytidine monophosphate + PS(16:1(9Z)/16:1(9Z)) + Hydrogen Ion
9. PS(16:1(9Z)/16:1(9Z)) + Hydrogen Ion => PE(16:1(9Z)/16:1(9Z)) + Carbon dioxide; catalysed by Phosphatidylserine decarboxylase proenzyme (psd)
10. PE(16:1(9Z)/16:1(9Z)) + PG(18:1(9Z)/14:0) => Ethanolamine + CL(16:1(9Z)/16:1(9Z)/18:1(9Z)/14:0)
11. LPA(16:1(9Z)/0:0) + Palmitoleyl-CoA => Coenzyme A + PA(16:1(9Z)/16:1(9Z))
12. acyl-[acp] + Glycerol 3-phosphate => a holo-[acyl-carrier protein] + LPA(16:1(9Z)/0:0); catalysed by Glycerol-3-phosphate acyltransferase (plsB); EC 2.3.1.15

## Linked pathways
Glycolysis and Pyruvate Dehydrogenase (SMP0000807) via Dihydroxyacetone phosphate

## Proteins
Cardiolipin synthase A (clsA, B7V5T6); acyl-[acp]; Phosphatidylserine decarboxylase proenzyme (psd, A6VD70); Glycerol-3-phosphate acyltransferase (plsB, B7V2U0)

## Metabolites
CDP-DG(16:1(9Z)/16:1(9Z)); CDP-DG(18:1(9Z)/14:0); CL(16:1(9Z)/16:1(9Z)/18:1(9Z)/14:0); Carbon dioxide; Coenzyme A; Cytidine monophosphate; Cytidine triphosphate; Dihydroxyacetone phosphate; Ethanolamine; Glycerol; Glycerol 3-phosphate; Hydrogen Ion; L-Serine; LPA(16:1(9Z)/0:0); NADP; NADPH; PA(16:1(9Z)/16:1(9Z)); PE(16:1(9Z)/16:1(9Z)); PG(16:1(9Z)/16:1(9Z)); PG(18:1(9Z)/14:0); PGP(18:1(9Z)/14:0); PS(16:1(9Z)/16:1(9Z)); Palmitoleyl-CoA; Phosphate; Pyrophosphate; Water; a holo-[acyl-carrier protein]

## References
PMID 17038190, PMID 28767643, PMID 8654980, PMID 10984043, PMID 19047519